Phenylalanine metabolism in Vibrio campbellii
Subsystem of 680.0 (lanl/friendlyNets), a genome-scale metabolic model of Vibrio campbellii. It holds 9 reactions and 14 genes.
The model file names no subsystems; reactions are grouped by the subsystem or pathway that their identifiers have in BiGG, VMH, KEGG or MetaCyc, so a group may be only a fragment of its pathway.

- 2-Phenylacetamide + H2O + H+ <-> PACT + NH3 in the cytosol. 2-phenylacetamide amidohydrolase (EC 3.5.1.4), encoded by WP_077261684.1.
- Acetaldehyde + NAD + CoA <-> NADH + Acetyl-CoA + H+ in the cytosol. acetaldehyde:NAD+ oxidoreductase (CoA-acetylating) (EC 1.2.1.10), encoded by WP_005433442.1 or WP_077261334.1 or WP_005444662.1 or WP_005444662.1.
- Tetrahydrobiopterin + O2 + L-Phenylalanine -> Dihydrobiopterin + H2O + L-Tyrosine in the cytosol. L-Phenylalanine,tetrahydrobiopterin:oxygen oxidoreductase (4-hydroxylating) (EC 1.14.16.1), encoded by phhA.
- 2-Hydroxy-6-oxonona-2,4-diene-1,9-dioate + H2O -> Oxopent-4-enoate + Succinate + H+ in the cytosol. 2-Hydroxy-6-oxonona-2,4-diene-1,9-dioate succinylhydrolase (EC 3.7.1.-, 3.7.1.14), encoded by WP_077263490.1.
- H2O + Oxopent-4-enoate -> 4-Hydroxy-2-oxovalerate in the cytosol. 2-oxopent-4-enoate hydratase (EC 4.2.1.80), encoded by WP_077262911.1.
- 2-Hydroxy-6-ketononatrienedioate + H2O -> H+ + Fumarate + Oxopent-4-enoate in the cytosol. 2-hydroxy-6-ketononotrienedioate hydrolase (EC 3.7.1.-, 3.7.1.14), encoded by WP_077263490.1.
- (3S)-3-Hydroxyadipyl-CoA + NAD + 4 H+ <-> 3-Oxoadipyl-CoA + NADH in the cytosol. (S)-3-hydroxyacyl-CoA:NAD+ oxidoreductase (EC 1.1.1.157, 1.1.1.35), encoded by WP_077262062.1 or WP_077200333.1.
- 2-Oxoglutarate + L-Phenylalanine <-> L-Glutamate + Phenylpyruvate in the cytosol. L-Phenylalanine:2-oxoglutarate aminotransferase (EC 2.6.1.1, 2.6.1.5, 2.6.1.57), encoded by C1N50_RS06375 or WP_077263081.1 or WP_077261648.1.
- Phenylpyruvate + O2 -> 2-Hydroxyphenylacetate + CO2 in the cytosol. Phenylpyruvate:oxygen oxidoreductase (hydroxylating,decarboxylating) (EC 1.13.11.27), encoded by WP_077261389.1 or WP_005445472.1.